Citric acid cycle in Salmonella enterica subsp enterica serovar Montevideo str 42N
Subsystem of AGORA2 Salmonella enterica subsp enterica serovar Montevideo str 42N, a genome-scale metabolic model of Salmonella enterica subsp enterica serovar Montevideo str 42N, version 2.01. It holds 23 reactions and 38 genes.

reaction | equation | compartment | EC | gene rule | PMID
aconitase (half-reaction A, Citrate hydro-lyase) | Citrate ⇌ cis-Aconitate + H2O | cytosol | 4.2.1.3 | SEEM42N_RS45720 or (SEEM42N_RS30810 and (SEEM42N_RS30810 or WP_000099475.1)) | -
aconitase (half-reaction B, Isocitrate hydro-lyase) | cis-Aconitate + H2O ⇌ Isocitrate | cytosol | 4.2.1.3 | SEEM42N_RS45720 or ((SEEM42N_RS30810 or WP_000099475.1) and SEEM42N_RS30810) | -
isocitrate dehydrogenase NAD irreversible | Isocitrate + NAD+ → 2-Oxoglutarate + CO2 + NADH | cytosol | - | - | -
2-oxoglutarate dehydrogenase | 2-Oxoglutarate + H+ + Thiamine diphosphate → 3-Carboxy-1-hydroxypropyl-ThPP + CO2 | cytosol | 1.2.4.2 | 763921.3.1221_11.peg or 763921.3.1222_12.peg | -
3-Carboxy-1-hydroxypropyl-ThPP:lipoamide | 3-Carboxy-1-hydroxypropyl-ThPP + lipoamide ⇌ S-Succinyldihydrolipoamide + Thiamine diphosphate | cytosol | 1.2.4.2 | 763921.3.1221_11.peg or 763921.3.1222_12.peg | -
Isocitrate Dehydrogenase (NADP) | Isocitrate + NADP+ → 2-Oxoglutarate + CO2 + NADPH | cytosol | 1.1.1.42 | 763921.3.850_7.peg or 763921.3.860_7.peg | -
Isocitrate lyase | Isocitrate → glyoxylate + Succinate | cytosol | 4.1.3.1 | 763921.3.1835_41.peg | -
succinate dehydrogenase | FAD + Succinate → FADH2 + Fumarate | cytosol | - | - | -
fumarate reductase | Fumarate + Menaquinol 8 → Menaquinone 8 + Succinate | cytosol | 1.3.99.1 | 763921.3.3908_26.peg or 763921.3.3909_24.peg | -
succinate dehydrogenase (irreversible) (menaquinone8) | Menaquinone 8 + Succinate → Fumarate + Menaquinol 8 | cytosol | - | 763921.3.1217_29.peg or 763921.3.1218_33.peg | -
fumarate reductase | 2-Demethylmenaquinol 8 + Fumarate → 2-Demethylmenaquinone 8 + Succinate | cytosol | 1.3.99.1 | 763921.3.3908_26.peg or 763921.3.3909_24.peg | -
succinate dehydrogenase (irreversible) | Ubiquinone-8 + Succinate → Fumarate + Ubiquinol-8 | cytosol | 1.3.5.2 | 763921.3.1217_29.peg or 763921.3.1218_33.peg | -
fumarate reductase | Fumarate + Ubiquinol-8 → Ubiquinone-8 + Succinate | cytosol | 1.3.99.1 | - | -
succinyl-CoA synthetase (ADP-forming) | ATP + CoA + Succinate ⇌ ADP + phosphate + Succinyl-CoA | cytosol | 6.2.1.5 | 763921.3.1223_21.peg or 763921.3.1224_20.peg | -
succinyl-CoA:enzyme N6-(dihydrolipoyl)lysine S-succinyltransferase, irreversible | dihydrolipoamide + Succinyl-CoA → S-Succinyldihydrolipoamide + CoA | cytosol | - | 763921.3.1221_11.peg or 763921.3.1222_12.peg | -
Fumarase | Fumarate + H2O ⇌ L-malate | cytosol | 4.2.1.2 | 763921.3.1252_34.peg or 763921.3.1253_36.peg or 763921.3.1631_35.peg or 763921.3.3894_36.peg | -
Malate Dehydrogenase | L-malate + NAD+ ⇌ H+ + NADH + Oxaloacetate | cytosol | 1.1.1.299, 1.1.1.37 | 763921.3.4458_38.peg | -
ITP oxaloacetate carboxy lyase adding ITP phosphoenolpyruvate forming, irreversible | ITP(3-) + Oxaloacetate → CO2 + IDP(3-) + Phosphoenolpyruvate | cytosol | - | SEEM42N_RS38145 or WP_006494236.1 | -
Oxaloacetate synthase, reversible | Citrate + CoA + H+ ⇌ Acetyl-CoA + H2O + Oxaloacetate | cytosol | 2.3.3.1, 2.3.3.3, 4.1.3.7 | 763921.3.1216.peg | -
phosphoenolpyruvate carboxykinase | ATP + Oxaloacetate → ADP + CO2 + Phosphoenolpyruvate | cytosol | 4.1.1.49 | SEEM42N_RS44370 | -
malic enzyme (NAD) | L-malate + NAD+ → CO2 + NADH + Pyruvate | cytosol | 1.1.1.38 | SEEM42N_RS29390 or WP_000450510.1 | -
Citrate Lyase | Citrate → Acetate + Oxaloacetate | cytosol | 4.1.3.6 | (SEEM42N_RS45245 or SEEM42N_RS41690) or (SEEM42N_RS45250 or SEEM42N_RS41685) or (SEEM42N_RS45240 or SEEM42N_RS41695) | -
succinate dehyrdogenase | FADH2 + Ubiquinone-8 ⇌ FAD + Ubiquinol-8 | cytosol | 1.3.99.1 | ((SEEM42N_RS42620 or SEEM42N_RS29895 or WP_000775561.1) and (SEEM42N_RS42615 or SEEM42N_RS29900)) or SEEM42N_RS29885 or SEEM42N_RS29890 | -